One subsystem of AGORA2 Salmonella enterica subsp enterica serovar Muenchen str 2009K 0951, a genome-scale metabolic model of Salmonella enterica subsp enterica serovar Muenchen str 2009K 0951, version 2.01: 11 reactions and 12 genes.

1. (S)-3-Hydroxybutanoyl-coa[c] 3-epimerase, EC 5.1.2.3
   (S)-3-hydroxybutanoyl-CoA(4-) <=> (R)-3-hydroxybutanoyl-CoA(4-)  (cytosol)
   Genes: (L097_RS20150 or L097_RS12100) or (L097_RS20150 or L097_RS12100)

2. Glutaconyl-1-CoA carboxy-lyase
   Glutaconoyl-CoA <=> crotonoyl-CoA(4-) + Carbon dioxide  (cytosol)
   Genes: WP_001180856.1

3. acyl-CoA dehydrogenase (butanoyl-CoA), EC 1.3.8.1
   crotonoyl-CoA(4-) + proton + Nicotinamide adenine dinucleotide - reduced <=> Butanoyl-CoA + Nicotinamide adenine dinucleotide  (cytosol)
   Genes: L097_RS08890

4. Acetyl-CoA:butyrate-CoA transferase, reversible, EC 2.8.3.8
   Acetate + Butanoyl-CoA <=> Acetyl-CoA + Butyrate  (cytosol)
   Genes: L097_RS24575 and L097_RS24575

5. Acetyl-CoA:acetoacetyl-CoA transferase, reversible, EC 2.8.3.8
   Acetoacetyl-CoA + Acetate <=> Acetoacetate + Acetyl-CoA  (cytosol)
   Genes: L097_RS24575 and L097_RS24575

6. Acetoacetate hydro-lyase
   Acetoacetate <=> 3-Butynoate + Water  (cytosol)
   Genes: WP_000157764.1

7. acetyl-CoA: 4-hydroxybutanoate CoA transferase, EC 2.8.3.-
   4-Hydroxybutanoate + Acetyl-CoA <=> 4-Hydroxybutyryl-CoA + Acetate  (cytosol)
   Genes: L097_RS03250

8. glutaryl-CoA dehydrogenase, EC 1.3.8.6
   Flavin adenine dinucleotide oxidized + glutaryl-CoA(5-) + proton => crotonoyl-CoA(4-) + Carbon dioxide + Flavin adenine dinucleotide reduced  (cytosol)

9. Hydroxymethylglutaryl-CoA lyase, EC 4.1.3.4
   Hydroxymethylglutaryl-CoA => Acetoacetate + Acetyl-CoA  (cytosol)
   Genes: L097_RS03240

10. succinate-semialdehyde dehydrogenase (NAD), reversible, EC 1.2.1.16, 1.2.1.24
   Water + Nicotinamide adenine dinucleotide + Succinic semialdehyde <=> 2 proton + Nicotinamide adenine dinucleotide - reduced + Succinate  (cytosol)
   Genes: (L097_RS11320 or L097_RS25410) or WP_000450729.1

11. succinate-semialdehyde dehydrogenase (NADP), reversible, EC 1.2.1.16
   Water + Nicotinamide adenine dinucleotide phosphate + Succinic semialdehyde <=> 2 proton + Nicotinamide adenine dinucleotide phosphate - reduced + Succinate  (cytosol)
   Genes: L097_RS19010

Subsystem: Butanoate metabolism